AGORA2 Escherichia coli KTE194: Nucleotide salvage pathway
Organism: Escherichia coli KTE194
4 reactions and 6 genes.

- Adenine + 5-Phospho-alpha-D-ribose 1-diphosphate → AMP + Diphosphate in the cytosol. Adenine Phosphoribosyltransferase (EC 2.4.2.7, 2.4.2.8), encoded by A13Y_RS19565 or WP_000127356.1.
- Guanine + 5-Phospho-alpha-D-ribose 1-diphosphate → GMP + Diphosphate in the cytosol. Guanine Phosphoribosyltransferase (EC 2.4.2.22, 2.4.2.7, 2.4.2.8), encoded by A13Y_RS21110 or A13Y_RS20440.
- Hypoxanthine + 5-Phospho-alpha-D-ribose 1-diphosphate → IMP + Diphosphate in the cytosol. Hypoxanthine Phosphoribosyltransferase (Hypoxanthine) (EC 2.4.2.8), encoded by A13Y_RS21110.
- 5-Phospho-alpha-D-ribose 1-diphosphate + uracil → Diphosphate + UMP in the cytosol. uracil phosphoribosyltransferase (EC 2.4.2.9), encoded by (WP_001295473.1 or A13Y_RS09265) and unknown gene.